AGORA2 Streptococcus agalactiae LMG 15084: Pyruvate metabolism
Organism: Streptococcus agalactiae LMG 15084
22 reactions and 37 genes.

- Acetate + ATP ⇌ Acetyl phosphate + ADP in the cytosol. acetate kinase (EC 2.7.2.1), encoded by SAG0083_RS115040 or WP_000047534.1.
- Acetyl-CoA + phosphate ⇌ Acetyl phosphate + CoA in the cytosol. phosphotransacetylase (EC 2.3.1.8), encoded by WP_032455382.1 or SAG0083_RS119800.
- (R)-Acetoin + NAD+ → Diacetyl + H+ + NADH in the cytosol. acetoin dehydrogenase (EC 1.1.1.5), encoded by SAG0083_RS114150.
- (R)-Acetoin ⇌ (S)-Acetoin in the cytosol. (R)-Acetoin racemase, encoded by SAG0083_RS112875 or rpe [WP_000106173.1].
- D-Glyceraldehyde + H+ + NADH ⇌ Glycerol + NAD+ in the cytosol. alcohol dehydrogenase (glycerol) (EC 1.1.1.1), encoded by SAG0083_RS120565 or QOR44_RS07990 [WP_001200719.1] or SAG0083_RS120765 or SAG0083_RS120560.
- L-lactate → Acetaldehyde + Formate in the cytosol. S lactate acetaldehyde lyase formate forming, encoded by SAG0083_RS116080.
- Acetaldehyde + CoA + NAD+ ⇌ Acetyl-CoA + H+ + NADH in the cytosol. acetaldehyde dehydrogenase (acetylating) (EC 1.2.1.10), encoded by SAG0083_RS120565.
- Acetyl-CoA + Carboxybiotin-carboxyl-carrier protein → Holocarboxylase (biotin covalent bound to Lys residue of apoC) + Malonyl-CoA in the cytosol. Acetyl-CoA:carbon-dioxide ligase (ADP-forming) (EC 6.4.1.2), encoded by SAG0083_RS114670 and SAG0083_RS114665.
- 2 Ferricytochrome c + L-lactate → 2 Ferrocytochrome C + 2 H+ + Pyruvate in the cytosol. L-Lactate dehydrogenase, irreversible, encoded by WP_000197060.1 or QOR44_RS04470 [WP_000127487.1] or SAG0083_RS116045 or SAG0083_RS110940.
- 2-Oxobutanoate + H+ + Pyruvate → (S)-2-Aceto-2-hydroxybutanoate + CO2 in the cytosol. 2-aceto-2-hydroxybutanoate synthase (EC 2.2.1.6), encoded by WP_000140346.1.
- D-lactate + NAD+ ⇌ H+ + NADH + Pyruvate in the cytosol. D-Lactate Dehydrogenase (EC 1.1.1.28), encoded by SAG0083_RS117720 or SAG0083_RS117720.
- CoA + Pyruvate → Acetyl-CoA + Formate in the cytosol. pyruvate formate lyase (EC 2.3.1.54), encoded by (SAG0083_RS112640 or SAG0083_RS113260) or (SAG0083_RS113290 or SAG0083_RS111400).
- L-lactate + Ubiquinone-8 → Pyruvate + Ubiquinol-8 in the cytosol. L-Lactate dehydrogenase (ubiquinone) (EC 1.1.2.3), encoded by WP_000197060.1 or QOR44_RS04470 [WP_000127487.1] or SAG0083_RS110940 or SAG0083_RS116045.
- L-lactate + Menaquinone 8 → Menaquinol 8 + Pyruvate in the cytosol. L-Lactate dehydrogenase (menaquinone) (EC 1.1.2.3), encoded by WP_000197060.1 or QOR44_RS04470 [WP_000127487.1] or SAG0083_RS110940 or SAG0083_RS116045.
- L-malate + NADP+ → CO2 + NADPH + Pyruvate in the cytosol. Malic Enzyme (NADP) (EC 1.1.1.40), encoded by SAG0083_RS119045.
- H+ + Oxaloacetate + phosphate ⇌ CO2 + H2O + Phosphoenolpyruvate in the cytosol. phosphoenolpyruvate carboxylase, reversible (EC 4.1.1.31), encoded by WP_000019267.1 or SAG0083_RS118035.
- glycerone + Phosphoenolpyruvate → Dihydroxyacetone phosphate + Pyruvate in the cytosol. Dihydroxyacetone phosphotransferase (EC 2.7.1.121), encoded by SAG0083_RS112300 or SAG0083_RS112300 or SAG0083_RS112295 or SAG0083_RS112290.
- Acetate + Diphosphate → Acetyl phosphate + phosphate in the cytosol. Pyrophosphate:acetate phosphotransferase, encoded by WP_000237848.1 or SAG0083_RS116610 or SAG0083_RS116295 or arcC [WP_001074357.1].
- 2 Ferricytochrome c + D-lactate → 2 Ferrocytochrome C + 2 H+ + Pyruvate in the cytosol. D-Lactate dehydrogenase irreversible (EC 1.1.2.4, 1.1.2.5), encoded by SAG0083_RS117720.
- H2O + (R)-S-lactoylglutathionate(1-) → Reduced glutathione + H+ + D-lactate in the cytosol. Hydroxyacylglutathione Hydrolase (EC 3.1.2.6), encoded by SAG0083_RS114155.
- Reduced glutathione + methylglyoxal → (R)-S-lactoylglutathionate(1-) in the cytosol. Lactoylglutathione Lyase (EC 4.4.1.5), encoded by SAG0083_RS111770 or gloA [WP_001116199.1].
- D-lactate + Ubiquinone-8 → Pyruvate + Ubiquinol-8 in the cytosol. D-lactate dehydrogenase (EC 1.1.2.4), encoded by SAG0083_RS117720.